A KEGG organism pathway
Organism: Marinobacterium sp. LSUCC0821 (Prokaryotes > Bacteria > other Gammaproteobacteria > Marinobacterium)
Derived from the reference map by orthology, which does not show that the pathway is active here.
Only part of this genome's gene assignments is listed here. (part 6 of 6)

[Further reactions]
* Formylanthranilate <=> Anthranilate. Formylanthranilate + H2O <=> Formate + Anthranilate (R00988, EC 3.5.1.9). Catalysed by arylformamidase: HH196_06855.
* Nicotinate D-ribonucleotide <=> Deamino-NAD+. Deamino-NAD+ + H2O <=> AMP + Nicotinate D-ribonucleotide (R03004, EC 3.6.1.22, 3.6.1.9). Catalysed by NAD+ diphosphatase: nudC (HH196_04155); nucleoside triphosphate diphosphatase: mazG.
* Nicotinate D-ribonucleotide <=> Nicotinate D-ribonucleoside. Nicotinate D-ribonucleotide + H2O <=> Nicotinate D-ribonucleoside + Orthophosphate (R03346, EC 3.1.3.5). Catalysed by 5'/3'-nucleotidase: surE.
* NAD+ <=> NADP+. ATP + NAD+ <=> ADP + NADP+ (R00104, EC 2.7.1.23). Catalysed by NAD+ kinase: HH196_02430.
* NAD+ <=> NADP+. NADPH + NAD+ <=> NADP+ + NADH (R00112, EC 1.6.1.1). Catalysed by NAD(P) transhydrogenase: sthA (HH196_01795).
* NAD+ <=> NADP+. NADPH + NAD+ + H+ <=> NADP+ + NADH + H+ (R13176, EC 7.1.1.1). Catalysed by proton-translocating NAD(P)+ transhydrogenase subunit alpha: HH196_02700; proton-translocating NAD(P)+ transhydrogenase subunit beta: HH196_02695.
* dGDP <=> dGTP. dGTP + Pyruvate <=> dGDP + Phosphoenolpyruvate (R01858, EC 2.7.1.40). Catalysed by pyruvate kinase: pyk.
* dGDP <=> dGMP. ATP + dGMP <=> ADP + dGDP (R02090, EC 2.7.4.8). Catalysed by guanylate kinase: gmk.
* dCDP <=> dCMP. ATP + dCMP <=> ADP + dCDP (R01665, EC 2.7.4.25). Catalysed by CMP/dCMP kinase: cmk.
* L-Alanine <=> D-Alanine (R00401, EC 5.1.1.1). Catalysed by alanine racemase: alr (HH196_06100).
* Formate <=> CO2. Formate + NAD+ <=> H+ + CO2 + NADH (R00519, EC 1.17.1.9). Catalysed by formate dehydrogenase major subunit: fdhF (HH196_09765); formate dehydrogenase iron-sulfur subunit: HH196_09760.
* Indole <=> L-Tryptophan. L-Serine + Indole <=> L-Tryptophan + H2O (R00674, EC 4.2.1.20). Catalysed by tryptophan synthase alpha chain: HH196_04205; tryptophan synthase beta chain: trpB.
* Pyridoxal phosphate <=> Pyridoxamine phosphate. Pyridoxamine phosphate + H2O + Oxygen <=> Pyridoxal phosphate + Ammonia + Hydrogen peroxide (R00277, EC 1.4.3.5). Catalysed by pyridoxamine 5'-phosphate oxidase: pdxH.
* Thymine <=> Thymidine. Thymidine + Orthophosphate <=> Thymine + 2-Deoxy-D-ribose 1-phosphate (R01570, EC 2.4.2.2, 2.4.2.4). Catalysed by thymidine phosphorylase: HH196_01395; purine/pyrimidine-nucleoside phosphorylase: HH196_09800.
* dTTP <=> dTMP. dTTP + H2O <=> dTMP + Diphosphate (R11323, EC 3.6.1.9). Catalysed by nucleoside triphosphate diphosphatase: mazG.
* dTMP <=> Thymine. dTMP + H2O <=> Thymine + 2-Deoxy-D-ribose 1-phosphate (R12956, EC 3.2.2.10). Catalysed by pyrimidine/purine-5'-nucleotide nucleosidase: HH196_02575.
* Thymidine <=> dTMP. dTMP + H2O <=> Thymidine + Orthophosphate (R01569, EC 3.1.3.5). Catalysed by 5'/3'-nucleotidase: surE.
* 7,8-Diaminononanoate <=> 8-Amino-7-(carboxyamino)nonanoate. 7,8-Diaminononanoate + CO2 <=> 8-Amino-7-(carboxyamino)nonanoate (R12933, EC 6.3.3.3). Catalysed by dethiobiotin synthetase: bioD.
* Biotin <=> Biotinyl-5'-AMP. ATP + Biotin <=> Diphosphate + Biotinyl-5'-AMP (R01074, EC 6.3.4.15). Catalysed by BirA family transcriptional regulator, biotin operon repressor / biotin---[acetyl-CoA-carboxylase] ligase: birA (HH196_07820).
* Biotinyl-5'-AMP <=> Holo-[carboxylase]. Biotinyl-5'-AMP + Apo-[carboxylase] <=> AMP + Holo-[carboxylase] (R05145, EC 6.3.4.15). Catalysed by BirA family transcriptional regulator, biotin operon repressor / biotin---[acetyl-CoA-carboxylase] ligase: birA.
* (S)-Ureidoglycolate <=> Urea. (S)-Ureidoglycolate <=> Glyoxylate + Urea (R00776, EC 4.3.2.3). Catalysed by ureidoglycolate lyase: HH196_04685.
* Urea <=> HCO3-. Urea + 2 H2O <=> HCO3- + 2 Ammonia (R13420, EC 3.5.1.5). Catalysed by urease subunit alpha: ureC (HH196_04725); urease subunit beta: HH196_04730; urease subunit gamma: ureA (HH196_04735).
* HCO3- <=> CO2. HCO3- + H+ <=> CO2 + H2O (R10092, EC 4.2.1.1). Catalysed by carbonic anhydrase: can (HH196_09930).
* Maltose <=> D-Glucose. Maltose + H2O <=> 2 D-Glucose (R00028, EC 3.2.1.20). Catalysed by alpha-glucosidase: HH196_05070, HH196_05090.
* Tetrahydrobiopterin <=> 7,8-Dihydrobiopterin. Tetrahydrobiopterin + NADP+ <=> 7,8-Dihydrobiopterin + NADPH + H+ (R11765, EC 1.5.1.3). Catalysed by dihydrofolate reductase: HH196_07825.
* O-Acetyl-L-serine <=> S-Sulfo-L-cysteine. O-Acetyl-L-serine + Thiosulfate <=> S-Sulfo-L-cysteine + Acetate (R03132, EC 2.5.1.144). Catalysed by S-sulfo-L-cysteine synthase (O-acetyl-L-serine-dependent): cysM (HH196_00855).
* Naringenin <=> Naringenin 7-O-beta-D-glucoside. Naringenin 7-O-beta-D-glucoside + H2O <=> Naringenin + beta-D-Glucose (R13081, EC 3.2.1.21). Catalysed by beta-glucosidase: HH196_05080.
* (S)-4-Hydroxymandelonitrile <=> Dhurrin. Dhurrin + H2O <=> (S)-4-Hydroxymandelonitrile + beta-D-Glucose (R10035, EC 3.2.1.21). Catalysed by beta-glucosidase: HH196_05080.
* Reduced FMN <=> FMN. Reduced FMN + NADP+ <=> FMN + NADPH + H+ (R05706, EC 1.5.1.38). Catalysed by FMN reductase (NADPH): nfsA (HH196_01380).
* Reduced FMN <=> Prenylated FMNH2. Dimethylallyl phosphate + Reduced FMN <=> Prenylated FMNH2 + Orthophosphate (R11225, EC 2.5.1.129). Catalysed by flavin prenyltransferase: HH196_01025.
* 2-Hydroxy-5-carboxymethylmuconate semialdehyde <=> 5-Carboxymethyl-2-hydroxymuconate. 2-Hydroxy-5-carboxymethylmuconate semialdehyde + NADP+ + H2O <=> 5-Carboxymethyl-2-hydroxymuconate + NADPH + H+ (R04419, EC 1.1.1.312). Catalysed by 2-hydroxy-4-carboxymuconate semialdehyde hemiacetal dehydrogenase: HH196_02890.
* 2-Hydroxyhepta-2,4-dienedioate <=> 2,4-Dihydroxyhept-2-enedioate. 2-Hydroxyhepta-2,4-dienedioate + H2O <=> 2,4-Dihydroxyhept-2-enedioate (R06897, EC 4.2.1.-). Catalysed by 2-oxo-hept-3-ene-1,7-dioate hydratase: hpaH (HH196_02950).
* 2-Oxohept-3-enedioate <=> 2,4-Dihydroxyhept-2-enedioate. 2-Oxohept-3-enedioate + H2O <=> 2,4-Dihydroxyhept-2-enedioate (R04132, EC 4.2.1.-). Catalysed by 2-oxo-hept-3-ene-1,7-dioate hydratase: hpaH.
* 5-Oxoproline <=> L-Glutamate. ATP + 5-Oxoproline + 2 H2O <=> ADP + Orthophosphate + L-Glutamate (R00251, EC 3.5.2.9). Catalysed by 5-oxoprolinase (ATP-hydrolysing) subunit A: HH196_02625.
* Propanoate <=> Propanoyl-CoA. ATP + Propanoate + CoA <=> AMP + Diphosphate + Propanoyl-CoA (R00925, EC 6.2.1.1, 6.2.1.17). Catalysed by acetyl-CoA synthetase: acs; propionyl-CoA synthetase: HH196_05105.
* Propanoate <=> Propanoyl phosphate. ATP + Propanoate <=> ADP + Propanoyl phosphate (R01353, EC 2.7.2.1). Catalysed by acetate kinase: HH196_00885.
* D-Tagatose 6-phosphate <=> D-Tagatose 1,6-bisphosphate. D-Tagatose 6-phosphate + ATP <=> D-Tagatose 1,6-bisphosphate + ADP (R03236, EC 2.7.1.11). Catalysed by 6-phosphofructokinase 1: pfkA.
* D-Tagatose 6-phosphate <=> D-Tagatose 1,6-bisphosphate. CTP + D-Tagatose 6-phosphate <=> CDP + D-Tagatose 1,6-bisphosphate (R03237, EC 2.7.1.11). Catalysed by 6-phosphofructokinase 1: pfkA.
* D-Tagatose 6-phosphate <=> D-Tagatose 1,6-bisphosphate. UTP + D-Tagatose 6-phosphate <=> UDP + D-Tagatose 1,6-bisphosphate (R03238, EC 2.7.1.11). Catalysed by 6-phosphofructokinase 1: pfkA.
* D-Tagatose 6-phosphate <=> D-Tagatose 1,6-bisphosphate. ITP + D-Tagatose 6-phosphate <=> IDP + D-Tagatose 1,6-bisphosphate (R03239, EC 2.7.1.11). Catalysed by 6-phosphofructokinase 1: pfkA.
* myo-Inositol 4-phosphate <=> myo-Inositol. myo-Inositol 4-phosphate + H2O <=> myo-Inositol + Orthophosphate (R01186, EC 3.1.3.25). Catalysed by myo-inositol-1(or 4)-monophosphatase: HH196_00675.
* Carboxyspermidine <=> Spermidine. Carboxyspermidine <=> Spermidine + CO2 (R09081, EC 4.1.1.96). Catalysed by carboxynorspermidine decarboxylase: nspC.
* 5-Hydroxy-N-formylkynurenine <=> 5-Hydroxykynurenine. 5-Hydroxy-N-formylkynurenine + H2O <=> 5-Hydroxykynurenine + Formate (R04911, EC 3.5.1.9). Catalysed by arylformamidase: HH196_06855.
* L-Glutamate 5-semialdehyde <=> L-Glutamate. L-Glutamate 5-semialdehyde + NAD+ + H2O <=> L-Glutamate + NADH + H+ (R00245, EC 1.2.1.88). Catalysed by RHH-type transcriptional regulator, proline utilization regulon repressor / proline dehydrogenase / delta 1-pyrroline-5-carboxylate dehydrogenase: putA.
* Parapyruvate <=> Pyruvate. Parapyruvate <=> 2 Pyruvate (R00008, EC 4.1.3.17). Catalysed by 4-hydroxy-4-methyl-2-oxoglutarate aldolase: HH196_02875.
* sn-Glycerol 3-phosphate <=> Glycerone phosphate. sn-Glycerol 3-phosphate + NAD+ <=> Glycerone phosphate + NADH + H+ (R00842, EC 1.1.1.94). Catalysed by glycerol-3-phosphate dehydrogenase (NAD(P)+): HH196_04365.
* sn-Glycerol 3-phosphate <=> Glycerone phosphate. sn-Glycerol 3-phosphate + NADP+ <=> Glycerone phosphate + NADPH + H+ (R00844, EC 1.1.1.94). Catalysed by glycerol-3-phosphate dehydrogenase (NAD(P)+): HH196_04365.
* sn-Glycerol 3-phosphate <=> Glycerol. ATP + Glycerol <=> ADP + sn-Glycerol 3-phosphate (R00847, EC 2.7.1.30). Catalysed by glycerol kinase: glpK (HH196_08575).
* sn-Glycerol 3-phosphate <=> Glycerone phosphate. sn-Glycerol 3-phosphate + FAD <=> Glycerone phosphate + FADH2 (R00848, EC 1.1.5.3). Catalysed by glycerol-3-phosphate dehydrogenase: glpD (HH196_08585).
* 1,2-Diacyl-sn-glycerol <=> Phosphatidate. ATP + 1,2-Diacyl-sn-glycerol <=> ADP + Phosphatidate (R02240, EC 2.7.1.107). Catalysed by diacylglycerol kinase (ATP): HH196_03460.
* CDP-diacylglycerol <=> Phosphatidylglycerophosphate. CDP-diacylglycerol + sn-Glycerol 3-phosphate <=> CMP + Phosphatidylglycerophosphate (R01801, EC 2.7.8.5). Catalysed by CDP-diacylglycerol---glycerol-3-phosphate 3-phosphatidyltransferase: pgsA (HH196_03245).
* Phosphatidylglycerophosphate <=> Phosphatidylglycerol. Phosphatidylglycerophosphate + H2O <=> Phosphatidylglycerol + Orthophosphate (R02029, EC 3.1.3.27). Catalysed by phosphatidylglycerophosphatase A: HH196_10080.
* D-Glucose 6-phosphate <=> D-Glucose. ATP + D-Glucose <=> ADP + D-Glucose 6-phosphate (R00299, EC 2.7.1.2). Catalysed by glucokinase: HH196_04940.
* D-Glucose 6-phosphate <=> D-Fructose 6-phosphate (R00771, EC 5.3.1.9). Catalysed by glucose-6-phosphate isomerase: pgi.
* Cys-Gly <=> Glycine + L-Cysteine. Cys-Gly + H2O <=> L-Cysteine + Glycine (R00899, EC 3.4.11.1, 3.4.11.2). Catalysed by leucyl aminopeptidase: HH196_00515; aminopeptidase N: pepN (HH196_02455).
* R-S-Cysteinylglycine <=> S-Substituted L-cysteine. R-S-Cysteinylglycine + H2O <=> S-Substituted L-cysteine + Glycine (R04951, EC 3.4.11.1, 3.4.11.2). Catalysed by leucyl aminopeptidase: HH196_00515; aminopeptidase N: pepN.
* Glutathione disulfide <=> Glutathione. 2 Glutathione + NADP+ <=> Glutathione disulfide + NADPH + H+ (R00115, EC 1.8.1.7). Catalysed by glutathione reductase (NADPH): gorA (HH196_03825).
* Glutathione <=> 5-Oxoproline + Cys-Gly. Glutathione <=> Cys-Gly + 5-Oxoproline (R11861, EC 4.3.2.7). Catalysed by glutathione-specific gamma-glutamylcyclotransferase: HH196_02135.
* Glutathione disulfide <=> Glutathione. Hydrogen peroxide + 2 Glutathione <=> Glutathione disulfide + 2 H2O (R00274, EC 1.11.1.9). Catalysed by glutathione peroxidase: HH196_02520.
* Glutathione disulfide <=> Glutathione. 2 Glutathione + ROOH <=> Glutathione disulfide + H2O + ROH (R12578, EC 1.11.1.27). Catalysed by glutathione-dependent peroxiredoxin: HH196_00340.
* Nitroalkane <=> Nitrite. Ethylnitronate + Oxygen + Reduced FMN <=> Acetaldehyde + Nitrite + FMN + H2O (R00025, EC 1.13.12.16). Catalysed by nitronate monooxygenase: HH196_03995.
* Peptide <=> L-Proline. Peptide + H2O <=> L-Proline + Peptide (R00135, EC 3.4.11.5). Catalysed by proline iminopeptidase: pip (HH196_07570).
* (R)-Malate <=> Pyruvate. (R)-Malate + NAD+ <=> Pyruvate + CO2 + NADH + H+ (R00215, EC 1.1.1.83). Catalysed by tartrate dehydrogenase/decarboxylase / D-malate dehydrogenase: HH196_00940, HH196_07620.
* (R,R)-Tartaric acid <=> Oxaloacetate. (R,R)-Tartaric acid <=> Oxaloacetate + H2O (R00339, EC 4.2.1.32). Catalysed by L(+)-tartrate dehydratase alpha subunit: ttdA (HH196_00920); L(+)-tartrate dehydratase beta subunit: ttdB (HH196_00925).
* 4-Carboxy-4-hydroxy-2-oxoadipate <=> Oxaloacetate. 4-Carboxy-4-hydroxy-2-oxoadipate <=> Oxaloacetate + Pyruvate (R00350, EC 4.1.3.17). Catalysed by 4-hydroxy-4-methyl-2-oxoglutarate aldolase: HH196_02875.
* 4-Hydroxy-2-oxoglutarate <=> Glyoxylate. 4-Hydroxy-2-oxoglutarate <=> Pyruvate + Glyoxylate (R00470, EC 4.1.3.42). Catalysed by 2-dehydro-3-deoxyphosphogluconate aldolase / (4S)-4-hydroxy-2-oxoglutarate aldolase: HH196_04785.
* L-Asparagine <=> L-Aspartate. L-Asparagine + H2O <=> L-Aspartate + Ammonia (R00485, EC 3.5.1.1). Catalysed by L-asparaginase: HH196_09455.
* ITP <=> IMP. ITP + H2O <=> IMP + Diphosphate (R00720, EC 3.6.1.66). Catalysed by XTP/dITP diphosphohydrolase: rdgB; nucleoside triphosphate diphosphatase: mazG.
* ITP <=> IDP. ATP + IDP <=> ADP + ITP (R00722, EC 2.7.4.6). Catalysed by nucleoside-diphosphate kinase: ndk.
* Mannitol <=> D-Fructose. Mannitol + NAD+ <=> D-Fructose + NADH + H+ (R00868, EC 1.1.1.11). Catalysed by D-arabinitol 4-dehydrogenase: HH196_08180.
* D-Ribose <=> D-Ribose 5-phosphate. ATP + D-Ribose <=> ADP + D-Ribose 5-phosphate (R01051, EC 2.7.1.15). Catalysed by ribokinase: HH196_02840.
* ADP-ribose <=> D-Ribose 5-phosphate. ADP-ribose + H2O <=> AMP + D-Ribose 5-phosphate (R01054, EC 3.6.1.13, 3.6.1.-). Catalysed by ADP-ribose diphosphatase: HH196_10565; ADP compounds hydrolase: nudE (HH196_08045).
* O-Acetyl-L-homoserine <=> L-Homocysteine. O-Acetyl-L-homoserine + Hydrogen sulfide <=> L-Homocysteine + Acetate (R01287, EC 2.5.1.49). Catalysed by O-acetylhomoserine (thiol)-lyase: HH196_10015.
* 2-Oxosuccinamate <=> Oxaloacetate. 2-Oxosuccinamate + H2O <=> Oxaloacetate + Ammonia (R00348, EC 3.5.1.3). Catalysed by omega-amidase: HH196_00150.
* Cob(I)alamin <=> Cobamide coenzyme. ATP + Cob(I)alamin <=> Triphosphate + Cobamide coenzyme (R01492, EC 2.5.1.17). Catalysed by cob(I)alamin adenosyltransferase: HH196_01250.
* Deoxycytidine <=> dCMP. dCMP + H2O <=> Deoxycytidine + Orthophosphate (R01664, EC 3.1.3.5). Catalysed by 5'/3'-nucleotidase: surE.
* Pyridoxal <=> Pyridoxamine. Pyridoxamine + H2O + Oxygen <=> Pyridoxal + Ammonia + Hydrogen peroxide (R01710, EC 1.4.3.5). Catalysed by pyridoxamine 5'-phosphate oxidase: pdxH.
* Pyridoxal <=> Pyridoxine. Pyridoxine + Oxygen <=> Pyridoxal + Hydrogen peroxide (R01711, EC 1.4.3.5). Catalysed by pyridoxamine 5'-phosphate oxidase: pdxH.
* (R)-S-Lactoylglutathione <=> (R)-Lactate. (R)-S-Lactoylglutathione + H2O <=> Glutathione + (R)-Lactate (R01736, EC 3.1.2.6). Catalysed by hydroxyacylglutathione hydrolase: gloB (HH196_05540), HH196_09375.
* O-Acetyl-L-homoserine <=> L-Homoserine. Acetyl-CoA + L-Homoserine <=> CoA + O-Acetyl-L-homoserine (R01776, EC 2.3.1.31). Catalysed by homoserine O-acetyltransferase/O-succinyltransferase: HH196_09600.
* O-Acetyl-L-homoserine <=> L-Homocysteine. O-Acetyl-L-homoserine + Thiosulfate + Thioredoxin + H+ <=> L-Homocysteine + Sulfite + Thioredoxin disulfide + Acetate (R02026). Catalysed by O-acetylhomoserine (thiol)-lyase: HH196_10015.
* Nicotinamide-beta-riboside <=> Nicotinamide D-ribonucleotide. Nicotinamide D-ribonucleotide + H2O <=> Nicotinamide-beta-riboside + Orthophosphate (R02323, EC 3.1.3.5). Catalysed by 5'/3'-nucleotidase: surE.
* Nicotinamide D-ribonucleotide <=> NAD+. NAD+ + H2O <=> AMP + Nicotinamide D-ribonucleotide (R00103, EC 3.6.1.22, 3.6.1.9). Catalysed by NAD+ diphosphatase: nudC; nucleoside triphosphate diphosphatase: mazG.
* Nicotinamide D-ribonucleotide <=> NAD+. ATP + Nicotinamide D-ribonucleotide <=> Diphosphate + NAD+ (R00137, EC 2.7.7.18). Catalysed by nicotinate-nucleotide adenylyltransferase: nadD.
* Nicotinamide D-ribonucleotide <=> Nicotinate D-ribonucleotide. Nicotinamide D-ribonucleotide + H2O <=> Nicotinate D-ribonucleotide + Ammonia (R02322, EC 3.5.1.42). Catalysed by nicotinamide-nucleotide amidase: HH196_11305.
* Deoxyuridine <=> dUMP. dUMP + H2O <=> Deoxyuridine + Orthophosphate (R02102, EC 3.1.3.5). Catalysed by 5'/3'-nucleotidase: surE.
* Deoxyuridine <=> Uracil. Deoxyuridine + Orthophosphate <=> Uracil + 2-Deoxy-D-ribose 1-phosphate (R02484, EC 2.4.2.4). Catalysed by thymidine phosphorylase: HH196_01395.
* (R)-S-Lactoylglutathione <=> Methylglyoxal. (R)-S-Lactoylglutathione <=> Glutathione + Methylglyoxal (R02530, EC 4.4.1.5). Catalysed by lactoylglutathione lyase: HH196_02915.
* beta-D-Fructose 6-phosphate <=> alpha-D-Glucose 6-phosphate. alpha-D-Glucose 6-phosphate <=> beta-D-Fructose 6-phosphate (R02740, EC 5.3.1.9). Catalysed by glucose-6-phosphate isomerase: pgi.
* 2-Deoxy-D-ribose 5-phosphate <=> Deoxyribose. 2-Deoxy-D-ribose 5-phosphate + ADP <=> Deoxyribose + ATP (R02750, EC 2.7.1.15). Catalysed by ribokinase: HH196_02840.
* 3-Oxoacyl-[acyl-carrier protein] <=> (3R)-3-Hydroxyacyl-[acyl-carrier protein]. (3R)-3-Hydroxyacyl-[acyl-carrier protein] + NADP+ <=> 3-Oxoacyl-[acyl-carrier protein] + NADPH + H+ (R02767, EC 1.1.1.100). Catalysed by 3-oxoacyl-[acyl-carrier protein] reductase: HH196_01280, HH196_02410, fabG.
* (3R)-3-Hydroxyacyl-[acyl-carrier protein] <=> trans-2,3-Dehydroacyl-[acyl-carrier protein]. (3R)-3-Hydroxyacyl-[acyl-carrier protein] <=> trans-2,3-Dehydroacyl-[acyl-carrier protein] + H2O (R10208, EC 4.2.1.59). Catalysed by 3-hydroxyacyl-[acyl-carrier protein] dehydratase / trans-2-decenoyl-[acyl-carrier protein] isomerase: fabA; 3-hydroxyacyl-[acyl-carrier-protein] dehydratase: fabZ.
* UDP-N-acetylmuramoyl-L-alanine <=> UDP-N-acetylmuramoyl-L-alanyl-D-glutamate. ATP + UDP-N-acetylmuramoyl-L-alanine + D-Glutamate <=> ADP + Orthophosphate + UDP-N-acetylmuramoyl-L-alanyl-D-glutamate (R02783, EC 6.3.2.9). Catalysed by UDP-N-acetylmuramoylalanine--D-glutamate ligase: HH196_05820.
* UDP-N-acetylmuramoyl-L-alanyl-gamma-D-glutamyl-L-lysine <=> UDPMurNAc(oyl-L-Ala-D-gamma-Glu-L-Lys-D-Ala-D-Ala). ATP + UDP-N-acetylmuramoyl-L-alanyl-gamma-D-glutamyl-L-lysine + D-Alanyl-D-alanine <=> ADP + Orthophosphate + UDPMurNAc(oyl-L-Ala-D-gamma-Glu-L-Lys-D-Ala-D-Ala) (R04573, EC 6.3.2.10). Catalysed by UDP-N-acetylmuramoyl-tripeptide--D-alanyl-D-alanine ligase: murF.
* UDPMurNAc(oyl-L-Ala-D-gamma-Glu-L-Lys-D-Ala-D-Ala) <=> MurAc(oyl-L-Ala-D-gamma-Glu-L-Lys-D-Ala-D-Ala)-diphospho-undecaprenol. UDPMurNAc(oyl-L-Ala-D-gamma-Glu-L-Lys-D-Ala-D-Ala) + di-trans,poly-cis-Undecaprenyl phosphate <=> UMP + MurAc(oyl-L-Ala-D-gamma-Glu-L-Lys-D-Ala-D-Ala)-diphospho-undecaprenol (R05629, EC 2.7.8.13). Catalysed by phospho-N-acetylmuramoyl-pentapeptide-transferase: HH196_05825.
* MurAc(oyl-L-Ala-D-gamma-Glu-L-Lys-D-Ala-D-Ala)-diphospho-undecaprenol <=> Undecaprenyl-diphospho-N-acetylmuramoyl-(N-acetylglucosamine)-L-alanyl-gamma-D-glutamyl-L-lysyl-D-alanyl-D-alanine. MurAc(oyl-L-Ala-D-gamma-Glu-L-Lys-D-Ala-D-Ala)-diphospho-undecaprenol + UDP-N-acetyl-alpha-D-glucosamine <=> Undecaprenyl-diphospho-N-acetylmuramoyl-(N-acetylglucosamine)-L-alanyl-gamma-D-glutamyl-L-lysyl-D-alanyl-D-alanine + UDP (R05662, EC 2.4.1.227). Catalysed by UDP-N-acetylglucosamine--N-acetylmuramyl-(pentapeptide) pyrophosphoryl-undecaprenol N-acetylglucosamine transferase: murG.
* XTP <=> Xanthosine 5'-phosphate. XTP + H2O <=> Xanthosine 5'-phosphate + Diphosphate (R02720, EC 3.6.1.66). Catalysed by XTP/dITP diphosphohydrolase: rdgB.
* UDP-N-acetylmuramoyl-L-alanine <=> UDP-N-acetylmuramate. ATP + UDP-N-acetylmuramate + L-Alanine <=> ADP + Orthophosphate + UDP-N-acetylmuramoyl-L-alanine (R03193, EC 6.3.2.8). Catalysed by UDP-N-acetylmuramate--alanine ligase: murC (HH196_05805).
* 2-Carboxy-2,5-dihydro-5-oxofuran-2-acetate <=> 2-Oxo-2,3-dihydrofuran-5-acetate. 2-Carboxy-2,5-dihydro-5-oxofuran-2-acetate <=> 2-Oxo-2,3-dihydrofuran-5-acetate + CO2 (R03470, EC 4.1.1.44). Catalysed by 4-carboxymuconolactone decarboxylase: HH196_04440.
* 3'-AMP <=> Adenosine. 3'-AMP + H2O <=> Adenosine + Orthophosphate (R01562, EC 3.1.3.6). Catalysed by 5'/3'-nucleotidase: surE.
* 3'-UMP <=> Uridine. 3'-UMP + H2O <=> Uridine + Orthophosphate (R01877, EC 3.1.3.6). Catalysed by 5'/3'-nucleotidase: surE.
* Carbamate <=> Carbamoyl phosphate. ATP + Carbamate <=> ADP + Carbamoyl phosphate (R01395, EC 6.3.5.5). Catalysed by carbamoyl-phosphate synthase large subunit: carB; carbamoyl-phosphate synthase small subunit: carA.
* L-Selenocysteine <=> L-Alanine + Hydrogen selenide. L-Selenocysteine + Reduced acceptor <=> Hydrogen selenide + L-Alanine + Acceptor (R03599, EC 4.4.1.16). Catalysed by cysteine desulfurase / selenocysteine lyase: sufS (HH196_05520).
* Glutaminyl-tRNA <=> L-Glutamine. ATP + L-Glutamine + tRNA(Gln) <=> AMP + Diphosphate + Glutaminyl-tRNA (R03652, EC 6.1.1.18). Catalysed by glutaminyl-tRNA synthetase: HH196_03670.
* Phylloquinone <=> Phylloquinol. Phylloquinone + NADH + H+ <=> Phylloquinol + NAD+ (R03816, EC 1.6.5.2). Catalysed by NAD(P)H dehydrogenase (quinone): wrbA.
* Glutaminyl-tRNA <=> L-Glutamyl-tRNA(Gln). Glutaminyl-tRNA + L-Glutamate + Orthophosphate + ADP <=> L-Glutamyl-tRNA(Gln) + L-Glutamine + ATP + H2O (R03905, EC 6.3.5.7). Catalysed by aspartyl-tRNA(Asn)/glutamyl-tRNA(Gln) amidotransferase subunit A: gatA (HH196_01075); aspartyl-tRNA(Asn)/glutamyl-tRNA(Gln) amidotransferase subunit B: gatB (HH196_01070); aspartyl-tRNA(Asn)/glutamyl-tRNA(Gln) amidotransferase subunit C: gatC (HH196_01080).
* 3'-CMP <=> Cytidine. 3'-CMP + H2O <=> Cytidine + Orthophosphate (R02370, EC 3.1.3.6). Catalysed by 5'/3'-nucleotidase: surE.
* 2-Hydroxy-2-hydropyrone-4,6-dicarboxylate <=> 2-Pyrone-4,6-dicarboxylate. 2-Hydroxy-2-hydropyrone-4,6-dicarboxylate + NAD+ <=> 2-Pyrone-4,6-dicarboxylate + NADH + H+ (R04278, EC 1.1.1.312). Catalysed by 2-hydroxy-4-carboxymuconate semialdehyde hemiacetal dehydrogenase: HH196_02890.
* 2-Pyrone-4,6-dicarboxylate <=> (1E)-4-Oxobut-1-ene-1,2,4-tricarboxylate. 2-Pyrone-4,6-dicarboxylate + H2O <=> (1E)-4-Oxobut-1-ene-1,2,4-tricarboxylate (R04277, EC 3.1.1.57). Catalysed by 2-pyrone-4,6-dicarboxylate lactonase: HH196_02865.
* (1E)-4-Oxobut-1-ene-1,2,4-tricarboxylate <=> (1E,3E)-4-Hydroxybuta-1,3-diene-1,2,4-tricarboxylate (R07839, EC 5.3.2.8). Catalysed by 4-oxalomesaconate tautomerase: HH196_02870.
* 2-Hydroxy-2-hydropyrone-4,6-dicarboxylate <=> 2-Pyrone-4,6-dicarboxylate. 2-Hydroxy-2-hydropyrone-4,6-dicarboxylate + NADP+ <=> 2-Pyrone-4,6-dicarboxylate + NADPH + H+ (R04279, EC 1.1.1.312). Catalysed by 2-hydroxy-4-carboxymuconate semialdehyde hemiacetal dehydrogenase: HH196_02890.
* 4-Carboxy-4-hydroxy-2-oxoadipate <=> (1E)-4-Oxobut-1-ene-1,2,4-tricarboxylate. 4-Carboxy-4-hydroxy-2-oxoadipate <=> (1E)-4-Oxobut-1-ene-1,2,4-tricarboxylate + H2O (R04478, EC 4.2.1.83). Catalysed by 4-oxalmesaconate hydratase: HH196_02880.
* L-Selenocystathionine <=> Selenohomocysteine. L-Selenocystathionine + H2O <=> Selenohomocysteine + Ammonia + Pyruvate (R04941, EC 4.4.1.13). Catalysed by cysteine-S-conjugate beta-lyase: HH196_11115.
* Selenohomocysteine <=> L-Selenomethionine. Selenohomocysteine + 5-Methyltetrahydropteroyltri-L-glutamate <=> L-Selenomethionine + Tetrahydropteroyltri-L-glutamate (R09365, EC 2.1.1.13). Catalysed by 5-methyltetrahydrofolate--homocysteine methyltransferase: metH.
* L-Selenomethionine <=> Selenomethionyl-tRNA(Met). ATP + L-Selenomethionine + tRNA(Met) <=> AMP + Diphosphate + Selenomethionyl-tRNA(Met) (R04773, EC 6.1.1.10). Catalysed by methionyl-tRNA synthetase: metG (HH196_02750).
* Guanosine 3'-phosphate <=> Guanosine. Guanosine 3'-phosphate + H2O <=> Guanosine + Orthophosphate (R02148, EC 3.1.3.6). Catalysed by 5'/3'-nucleotidase: surE.
* cis-2-Chloro-4-carboxymethylenebut-2-en-1,4-olide <=> 2-Chloromaleylacetate. cis-2-Chloro-4-carboxymethylenebut-2-en-1,4-olide + H2O <=> 2-Chloromaleylacetate (R05511, EC 3.1.1.45). Catalysed by carboxymethylenebutenolidase: HH196_09385.
* D-Arabitol <=> D-Xylulose. D-Arabitol + NAD+ <=> D-Xylulose + NADH + H+ (R05604, EC 1.1.1.11). Catalysed by D-arabinitol 4-dehydrogenase: HH196_08180.
* (R,R)-Tartaric acid <=> 2-Hydroxy-3-oxosuccinate. (R,R)-Tartaric acid + NAD+ <=> 2-Hydroxy-3-oxosuccinate + NADH + H+ (R06180, EC 1.1.1.93). Catalysed by tartrate dehydrogenase/decarboxylase / D-malate dehydrogenase: HH196_00940, HH196_07620.
* 4-Fluoromuconolactone <=> 2-Maleylacetate. 4-Fluoromuconolactone + H2O <=> 2-Maleylacetate + Hydrofluoric acid (R08121, EC 3.1.1.45). Catalysed by carboxymethylenebutenolidase: HH196_09385.
* Linamarin <=> Acetone cyanohydrin. Linamarin + H2O <=> Acetone cyanohydrin + beta-D-Glucose (R10040, EC 3.2.1.21). Catalysed by beta-glucosidase: HH196_05080.
* (S)-2-Aminobutanoate <=> 2-Oxobutanoate. (S)-2-Aminobutanoate + 2-Oxoglutarate <=> 2-Oxobutanoate + L-Glutamate (R10991, EC 2.6.1.42). Catalysed by branched-chain amino acid aminotransferase: HH196_09490.
* (S)-2-Aminobutanoate <=> gamma-L-Glutamyl-L-2-aminobutyrate. ATP + L-Glutamate + (S)-2-Aminobutanoate <=> ADP + Orthophosphate + gamma-L-Glutamyl-L-2-aminobutyrate (R10993, EC 6.3.2.2). Catalysed by glutamate---cysteine ligase: HH196_08105.
* gamma-L-Glutamyl-L-2-aminobutyrate <=> Ophthalmate. ATP + gamma-L-Glutamyl-L-2-aminobutyrate + Glycine <=> ADP + Orthophosphate + Ophthalmate (R10994, EC 6.3.2.3). Catalysed by glutathione synthase: gshB.
* Isomaltose <=> D-Glucose. Isomaltose + H2O <=> alpha-D-Glucose + D-Glucose (R01718, EC 3.2.1.10). Catalysed by oligo-1,6-glucosidase: HH196_05075.
* H. pylori KDO2-lipid IVA <=> Stearoyl-KDO2-lipid IVA. Octadecanoyl-[acyl-carrier protein] + H. pylori KDO2-lipid IVA <=> Stearoyl-KDO2-lipid IVA + Acyl-carrier protein (R12193, EC 2.3.1.-). Catalysed by Kdo2-lipid IVA lauroyltransferase/acyltransferase: lpxL.
* Acyl-[acyl-carrier protein] <=> Acyl phosphate. Acyl-[acyl-carrier protein] + Orthophosphate <=> Acyl phosphate + Acyl-carrier protein (R12240, EC 2.3.1.274). Catalysed by phosphate acyltransferase: plsX (HH196_05435).
* Daidzin <=> Daidzein. Daidzin + H2O <=> Daidzein + beta-D-Glucose (R13051, EC 3.2.1.21). Catalysed by beta-glucosidase: HH196_05080.
* Acyl-[acyl-carrier protein] + Malonyl-[acyl-carrier protein] <=> 3-Oxoacyl-[acyl-carrier protein] + CO2 + Acyl-carrier protein (R02768, EC 2.3.1.179, 2.3.1.41). Catalysed by 3-oxoacyl-[acyl-carrier-protein] synthase I: fabB; 3-oxoacyl-[acyl-carrier-protein] synthase II: fabF.

[Other genes on the map]
* ccoN (HH196_04555): cytochrome-c oxidase, cbb3-type subunit I [K00404; EC 7.1.1.9]
* ccoO (HH196_04560): cytochrome c oxidase cbb3-type subunit II [K00405]
* ccoP (HH196_04570): cytochrome c oxidase cbb3-type subunit III [K00406]
* HH196_04565: cbb3-type cytochrome c oxidase subunit 3 [K00407]
* petA (HH196_05930): ubiquinol-cytochrome c reductase iron-sulfur subunit [K00411; EC 7.1.1.8]
* cydX (HH196_08335): cytochrome bd-I oxidase subunit CydX [K00424; EC 7.1.1.7]
* atpB (HH196_09245): F-type H+-transporting ATPase subunit a [K02108]
* atpE (HH196_09250): F-type H+-transporting ATPase subunit c [K02110]
* HH196_09265: F0F1 ATP synthase subunit alpha [K02111; EC 7.1.2.2, 7.2.2.1]
* atpD (HH196_09275): F0F1 ATP synthase subunit beta [K02112; EC 7.1.2.2, 7.2.2.1]
* HH196_09280: F0F1 ATP synthase subunit epsilon [K02114]
* atpG (HH196_09270): F-type H+-transporting ATPase subunit gamma [K02115]
* HH196_05840: penicillin-binding protein 2 [K03587; EC 3.4.16.4]
* HH196_04930: aromatic ring-hydroxylating dioxygenase subunit alpha [K03862; EC 1.14.13.82]
* mrcB (HH196_07650): penicillin-binding protein 1B [K05365; EC 2.4.99.28, 3.4.16.4]
* HH196_09875: penicillin-binding protein 1A [K05366; EC 2.4.99.28, 3.4.16.4]
* mrdA (HH196_00075): penicillin-binding protein 2 [K05515; EC 3.4.16.4]
* HH196_00095: D-alanyl-D-alanine carboxypeptidase [K07258; EC 3.4.16.4]

The pathway described above: Metabolic pathways - Marinobacterium sp. LSUCC0821
KEGG pathway marl01100

[Modules complete in this genome]
* Valine/isoleucine biosynthesis, pyruvate => valine / 2-oxobutanoate => isoleucine (M00019)
* Serine biosynthesis, glycerate-3P => serine (M00020)
* Shikimate pathway, phosphoenolpyruvate + erythrose-4P => chorismate (M00022)
* Tryptophan biosynthesis, chorismate => tryptophan (M00023)
* C10-C20 isoprenoid biosynthesis, bacteria (M00364)
* Histidine biosynthesis, PRPP => histidine (M00026)
* Ornithine biosynthesis, glutamate => ornithine (M00028)
* De novo purine biosynthesis, PRPP + glutamine => IMP (M00048)
* Adenine ribonucleotide biosynthesis, IMP => ADP,ATP (M00049)
* Guanine ribonucleotide biosynthesis, IMP => GDP,GTP (M00050)
* Pyrimidine ribonucleotide biosynthesis, UMP => UDP/UTP,CDP/CTP (M00052)
* Cytochrome c oxidase, cbb3-type (M00156)
* Deoxyribonucleotide biosynthesis, ADP/GDP/CDP/UDP => dATP/dGTP/dCTP/dUTP (M00053)
* beta-Oxidation, acyl-CoA synthesis (M00086)
* CMP-KDO biosynthesis, ribulose-5P => CMP-KDO (M00063)
* Cytochrome bd ubiquinol oxidase (M00153)
* Succinate dehydrogenase, prokaryotes (M00149)
* Citrate cycle, first carbon oxidation, oxaloacetate => 2-oxoglutarate (M00010)
* Citrate cycle, second carbon oxidation, 2-oxoglutarate => oxaloacetate (M00011)
* Glycolysis, core module involving three-carbon compounds (M00002)
* Gluconeogenesis, oxaloacetate => fructose-6P (M00003)
* Pentose phosphate pathway (Pentose phosphate cycle) (M00004)
* PRPP biosynthesis, ribose-5P => PRPP (M00005)
* Pentose phosphate pathway, oxidative phase, glucose-6P => ribulose-5P (M00006)
* Glycolysis (Embden-Meyerhof pathway), glucose => pyruvate (M00001)
* NAD biosynthesis, aspartate => quinolinate => NAD (M00115)
* Glutathione biosynthesis, glutamate => glutathione (M00118)
* Pentose phosphate pathway, non-oxidative phase, fructose-6P => ribose-5P (M00007)
* Entner-Doudoroff pathway, glucose-6P => glyceraldehyde-3P + pyruvate (M00008)
* Citrate cycle (TCA cycle, Krebs cycle) (M00009)
* Proline biosynthesis, glutamate => proline (M00015)
* Lysine biosynthesis, succinyl-DAP pathway, aspartate => lysine (M00016)
* Threonine biosynthesis, aspartate => homoserine => threonine (M00018)
* Heme biosynthesis, plants and bacteria, glutamate => heme (M00121)
* Biotin biosynthesis, pimeloyl-ACP/CoA => biotin (M00123)
* Pyridoxal phosphate biosynthesis, erythrose-4P => pyridoxal-P (M00124)
* Homoprotocatechuate degradation, homoprotocatechuate => 2-oxohept-3-enedioate (M00533)
* Cytochrome bc1 complex respiratory unit (M00151)
* UDP-Glc biosynthesis, Glc => UDP-Glc (M00549)
* Glycine cleavage system (M00621)
* Isoleucine biosynthesis, threonine => 2-oxobutanoate => isoleucine (M00570)
* F-type ATPase, prokaryotes and chloroplasts (M00157)
* Phosphate acetyltransferase-acetate kinase pathway, acetyl-CoA => acetate (M00579)
* Leucine biosynthesis, 2-oxoisovalerate => 2-oxoisocaproate (M00432)
* Fatty acid biosynthesis, initiation (M00082)
* Fatty acid biosynthesis, elongation (M00083)
* Pyruvate oxidation, pyruvate => acetyl-CoA (M00307)
* Phosphatidylethanolamine (PE) biosynthesis, PA => PS => PE (M00093)
* Reductive pentose phosphate cycle (Calvin cycle) (M00165)
* Arginine biosynthesis, ornithine => arginine (M00844)
* Siroheme biosynthesis, glutamyl-tRNA => siroheme (M00846)
* dTDP-L-Rha biosynthesis, Glc-1P => dTDP-L-Rha (M00793)
* Lipoic acid biosynthesis, plants and bacteria, octanoyl-ACP => dihydrolipoyl-E2/H (M00881)
* Molybdenum cofactor biosynthesis, GTP => molybdenum cofactor (M00880)
* Pyrimidine deoxyribonucleotide biosynthesis, UDP => dTTP (M00938)
* Proline degradation, proline => glutamate (M00970)
* Guanine ribonucleotide degradation, GMP => Urate (M00959)
* UDP-GlcNAc biosynthesis, prokaryotes, Fru-6P => UDP-GlcNAc (M00909)
* Adenine ribonucleotide degradation, AMP => Urate (M00958)
* UDP-MurNAc biosynthesis, Fru-6P => UDP-MurNAc (M00995)
* UDP-GlcA/GalA biosynthesis, UDP-Glc => UDP-GlcA => UDP-GalA (M00999)
* Sulfoquinovose degradation, sulfoquinovose => glucose (M01051)
* UDP-ManNAcA biosynthesis, UDP-GlcNAc => UDP-ManNAcA (M01014)
* UDP-MurNAc biosynthesis, anhMurNAc => UDP-MurNAc (M00996)
* Methylcitrate cycle (M00982)
